One subsystem of AGORA2 Salmonella enterica subsp enterica serovar Paratyphi A str AKU 12601, a genome-scale metabolic model of Salmonella enterica subsp enterica serovar Paratyphi A str AKU 12601, version 2.01: 189 reactions and 25 genes (part 2 of 2).

98. anteisoheptadecanoyl-CDPdiacylglycerolsn-glycerol-3-phosphate 3-phosphatidyltransferase, EC 2.7.8.5
   CDP-1,2-dianteisoheptadecanoylglycerol (14-methyl-hexadecanoyl, anteiso-C17) + Glycerol 3-phosphate => CMP + H+ + Phosphatidylglycerophosphate (14-methyl-hexadecanoyl, anteiso-C17)  (cytosol)
   Genes: SSPA_RS04590
   MetaNetX MNXR28717

99. anteisoheptadecanoyl-Phosphatidylglycerophosphate phosphohydrolase, EC 3.1.3.27
   H2O + Phosphatidylglycerophosphate (14-methyl-hexadecanoyl, anteiso-C17) => Phosphatidylglycerol (14-methyl-hexadecanoyl, anteiso-C17) + phosphate  (cytosol)
   Genes: SSPA_RS11555 or SSPA_RS05810
   MetaNetX MNXR28723

100. anteisoheptadecanoyl-CDPdiacylglycerol-serine O-phosphatidyltransferase, EC 2.7.8.8
   CDP-1,2-dianteisoheptadecanoylglycerol (14-methyl-hexadecanoyl, anteiso-C17) + L-serine => CMP + H+ + Phosphatidylserine (14-methyl-hexadecanoyl, anteiso-C17)  (cytosol)
   Genes: SSPA_RS01325
   MetaNetX MNXR28684

101. anteisoheptadecanoyl-phosphatidylserine decarboxylase, EC 4.1.1.65
   H+ + Phosphatidylserine (14-methyl-hexadecanoyl, anteiso-C17) => CO2 + Phosphatidylethanolamine (14-methyl-hexadecanoyl, anteiso-C17)  (cytosol)
   Genes: SSPA_RS21080
   MetaNetX MNXR28690

102. isotetradecanoyl-glycerol-3-phosphate O-acyltransferase, EC 2.3.1.15
   Glycerol 3-phosphate + H+ + fa1coa,Iso-C14:0 CoA Isotetradecanoyl-CoA => 1-isotetradecanoyl-sn-glycerol 3-phosphate (12-methyl-tridecanoyl, iso-C14) + CoA  (cytosol)
   Genes: SSPA_RS20490 or (SSPA_RS15585 and SSPA_RS08295)
   MetaNetX MNXR28664

103. isotetradecanoyl-1-acylglycerol-3-phosphate O-acyltransferase, EC 2.3.1.51
   1-isotetradecanoyl-sn-glycerol 3-phosphate (12-methyl-tridecanoyl, iso-C14) + fa1coa,Iso-C14:0 CoA Isotetradecanoyl-CoA => CoA + H+ + 1,2-diisotetradecanoyl-sn-glycerol 3-phosphate (12-methyl-tridecanoyl, iso-C14)  (cytosol)
   Genes: SSPA_RS15415
   MetaNetX MNXR28673

104. isotetradecanoyl-phosphatidate cytidylyltransferase, EC 2.7.7.41
   CTP + H+ + 1,2-diisotetradecanoyl-sn-glycerol 3-phosphate (12-methyl-tridecanoyl, iso-C14) => CDP-1,2-diisotetradecanoylglycerol (12-methyl-tridecanoyl, iso-C14) + Diphosphate  (cytosol)
   Genes: SSPA_RS01150
   MetaNetX MNXR80503

105. isotetradecanoyl-CDPdiacylglycerolsn-glycerol-3-phosphate 3-phosphatidyltransferase, EC 2.7.8.5
   CDP-1,2-diisotetradecanoylglycerol (12-methyl-tridecanoyl, iso-C14) + Glycerol 3-phosphate => CMP + H+ + Phosphatidylglycerophosphate (12-methyltridecanoyl, iso-C14)  (cytosol)
   Genes: SSPA_RS04590
   MetaNetX MNXR28718

106. isotetradecanoyl-Phosphatidylglycerophosphate phosphohydrolase, EC 3.1.3.27
   H2O + Phosphatidylglycerophosphate (12-methyltridecanoyl, iso-C14) => Phosphatidylglycerol (12-methyltridecanoyl, iso-C14) + phosphate  (cytosol)
   Genes: SSPA_RS11555 or SSPA_RS05810
   MetaNetX MNXR28724

107. isotetradecanoyl-CDPdiacylglycerol-serine O-phosphatidyltransferase, EC 2.7.8.8
   CDP-1,2-diisotetradecanoylglycerol (12-methyl-tridecanoyl, iso-C14) + L-serine => CMP + H+ + Phosphatidylserine (12-methyl-tridecanoyl, iso-C14)  (cytosol)
   Genes: SSPA_RS01325
   MetaNetX MNXR28685

108. isotetradecanoyl-phosphatidylserine decarboxylase, EC 4.1.1.65
   H+ + Phosphatidylserine (12-methyl-tridecanoyl, iso-C14) => CO2 + Phosphatidylethanolamine (12-methyl-tridecanoyl, iso-C14)  (cytosol)
   Genes: SSPA_RS21080
   MetaNetX MNXR28691

109. isopentadecanoyl-glycerol-3-phosphate O-acyltransferase, EC 2.3.1.15
   Glycerol 3-phosphate + H+ + fa3coa,Iso-C15:0 CoA Isopentadecanoyl-CoA => 1-isopentadecanoyl-sn-glycerol 3-phosphate (13-methyl-tetradecanoyl, iso-C15) + CoA  (cytosol)
   Genes: SSPA_RS20490 or (SSPA_RS15585 and SSPA_RS08295)
   MetaNetX MNXR28665

110. isopentadecanoyl-1-acylglycerol-3-phosphate O-acyltransferase, EC 2.3.1.51
   1-isopentadecanoyl-sn-glycerol 3-phosphate (13-methyl-tetradecanoyl, iso-C15) + fa3coa,Iso-C15:0 CoA Isopentadecanoyl-CoA => CoA + H+ + 1,2-diisopentadecanoyl-sn-glycerol 3-phosphate (13-methyl-tetradecanoyl, iso-C15)  (cytosol)
   Genes: SSPA_RS15415
   MetaNetX MNXR28674

111. isopentadecanoyl-phosphatidate cytidylyltransferase, EC 2.7.7.41
   CTP + H+ + 1,2-diisopentadecanoyl-sn-glycerol 3-phosphate (13-methyl-tetradecanoyl, iso-C15) => CDP-1,2-diisopentadecanoylglycerol (13-methyl-tetradecanoyl, iso-C15) + Diphosphate  (cytosol)
   Genes: SSPA_RS01150
   MetaNetX MNXR80504

112. isopentadecanoyl-CDPdiacylglycerolsn-glycerol-3-phosphate 3-phosphatidyltransferase, EC 2.7.8.5
   CDP-1,2-diisopentadecanoylglycerol (13-methyl-tetradecanoyl, iso-C15) + Glycerol 3-phosphate => CMP + H+ + Phosphatidylglycerophosphate (13-methyltetradecanoyl, iso-C15)  (cytosol)
   Genes: SSPA_RS04590
   MetaNetX MNXR28719

113. isopentadecanoyl-Phosphatidylglycerophosphate phosphohydrolase, EC 3.1.3.27
   H2O + Phosphatidylglycerophosphate (13-methyltetradecanoyl, iso-C15) => Phosphatidylglycerol (13-methyltetradecanoyl, iso-C15) + phosphate  (cytosol)
   Genes: SSPA_RS11555 or SSPA_RS05810
   MetaNetX MNXR28725

114. isopentadecanoyl-CDPdiacylglycerol-serine O-phosphatidyltransferase, EC 2.7.8.8
   CDP-1,2-diisopentadecanoylglycerol (13-methyl-tetradecanoyl, iso-C15) + L-serine => CMP + H+ + Phosphatidylserine (13-methyl-tetradecanoyl, iso-C15)  (cytosol)
   Genes: SSPA_RS01325
   MetaNetX MNXR28686

115. isopentadecanoyl-phosphatidylserine decarboxylase, EC 4.1.1.65
   H+ + Phosphatidylserine (13-methyl-tetradecanoyl, iso-C15) => CO2 + Phosphatidylethanolamine (13-methyl-tetradecanoyl, iso-C15)  (cytosol)
   Genes: SSPA_RS21080
   MetaNetX MNXR28692

116. isohexadecanoyl-glycerol-3-phosphate O-acyltransferase, EC 2.3.1.15
   Glycerol 3-phosphate + H+ + fa6coa,Iso-C16:0 CoA Isohexadecanoyl-CoA => 1-isohexadecanoyl-sn-glycerol 3-phosphate (14-methyl-pentadecanoyl, iso-C16) + CoA  (cytosol)
   Genes: SSPA_RS20490 or (SSPA_RS08295 and SSPA_RS15585)
   MetaNetX MNXR28667

117. isohexadecanoyl-1-acylglycerol-3-phosphate O-acyltransferase, EC 2.3.1.51
   1-isohexadecanoyl-sn-glycerol 3-phosphate (14-methyl-pentadecanoyl, iso-C16) + fa6coa,Iso-C16:0 CoA Isohexadecanoyl-CoA => CoA + H+ + 1,2-diisohexadecanoyl-sn-glycerol 3-phosphate (14-methyl-pentadecanoyl, iso-C16)  (cytosol)
   Genes: SSPA_RS15415
   MetaNetX MNXR28676

118. isohexadecanoyl-phosphatidate cytidylyltransferase, EC 2.7.7.41
   CTP + H+ + 1,2-diisohexadecanoyl-sn-glycerol 3-phosphate (14-methyl-pentadecanoyl, iso-C16) => CDP-1,2-diisohexadecanoylglycerol (14-methyl-pentadecanoyl, iso-C16) + Diphosphate  (cytosol)
   Genes: SSPA_RS01150
   MetaNetX MNXR80506

119. isohexadecanoyl-CDPdiacylglycerolsn-glycerol-3-phosphate 3-phosphatidyltransferase, EC 2.7.8.5
   CDP-1,2-diisohexadecanoylglycerol (14-methyl-pentadecanoyl, iso-C16) + Glycerol 3-phosphate => CMP + H+ + Phosphatidylglycerophosphate (14-methylpentadecanoyl, iso-C16)  (cytosol)
   Genes: SSPA_RS04590
   MetaNetX MNXR28721

120. isohexadecanoyl-Phosphatidylglycerophosphate phosphohydrolase, EC 3.1.3.27
   H2O + Phosphatidylglycerophosphate (14-methylpentadecanoyl, iso-C16) => Phosphatidylglycerol (14-methylpentadecanoyl, iso-C16) + phosphate  (cytosol)
   Genes: SSPA_RS11555 or SSPA_RS05810
   MetaNetX MNXR28727

121. isohexadecanoyl-CDPdiacylglycerol-serine O-phosphatidyltransferase, EC 2.7.8.8
   CDP-1,2-diisohexadecanoylglycerol (14-methyl-pentadecanoyl, iso-C16) + L-serine => CMP + H+ + Phosphatidylserine (14-methyl-pentadecanoyl, iso-C16)  (cytosol)
   Genes: SSPA_RS01325
   MetaNetX MNXR28688

122. isohexadecanoyl-phosphatidylserine decarboxylase, EC 4.1.1.65
   H+ + Phosphatidylserine (14-methyl-pentadecanoyl, iso-C16) => CO2 + Phosphatidylethanolamine (14-methyl-pentadecanoyl, iso-C16)  (cytosol)
   Genes: SSPA_RS21080
   MetaNetX MNXR28694

123. isoheptadecanoyl-glycerol-3-phosphate O-acyltransferase, EC 2.3.1.15
   Glycerol 3-phosphate + fa11coa, Iso-C17:0 CoA Isoheptadecanoyl-CoA => 1-isoheptadecanoyl-sn-glycerol 3-phosphate (15-methyl-hexadecanoyl, iso-C17) + CoA  (cytosol)
   Genes: SSPA_RS20490 or (SSPA_RS08295 and SSPA_RS15585)
   MetaNetX MNXR28662

124. isoheptadecanoyl-1-acylglycerol-3-phosphate O-acyltransferase, EC 2.3.1.51
   1-isoheptadecanoyl-sn-glycerol 3-phosphate (15-methyl-hexadecanoyl, iso-C17) + fa11coa, Iso-C17:0 CoA Isoheptadecanoyl-CoA => CoA + 1,2-diisoheptadecanoyl-sn-glycerol 3-phosphate (15-methyl-hexadecanoyl, iso-C17)  (cytosol)
   Genes: SSPA_RS15415
   MetaNetX MNXR28672

125. isoheptadecanoyl-phosphatidate cytidylyltransferase, EC 2.7.7.41
   CTP + H+ + 1,2-diisoheptadecanoyl-sn-glycerol 3-phosphate (15-methyl-hexadecanoyl, iso-C17) => CDP-1,2-diisoheptadecanoylglycerol (15-methyl-hexadecanoyl, iso-C17) + Diphosphate  (cytosol)
   Genes: SSPA_RS01150
   MetaNetX MNXR80501

126. isoheptadecanoyl-CDPdiacylglycerolsn-glycerol-3-phosphate 3-phosphatidyltransferase, EC 2.7.8.5
   CDP-1,2-diisoheptadecanoylglycerol (15-methyl-hexadecanoyl, iso-C17) + Glycerol 3-phosphate => CMP + H+ + Phosphatidylglycerophosphate (15-methyl-hexadecanoyl, iso-C17)  (cytosol)
   Genes: SSPA_RS04590
   MetaNetX MNXR28716

127. isoheptadecanoyl-Phosphatidylglycerophosphate phosphohydrolase, EC 3.1.3.27
   H2O + Phosphatidylglycerophosphate (15-methyl-hexadecanoyl, iso-C17) => Phosphatidylglycerol (15-methyl-hexadecanoyl, iso-C17) + phosphate  (cytosol)
   Genes: SSPA_RS11555 or SSPA_RS05810
   MetaNetX MNXR28722

128. isoheptadecanoyl-CDPdiacylglycerol-serine O-phosphatidyltransferase, EC 2.7.8.8
   CDP-1,2-diisoheptadecanoylglycerol (15-methyl-hexadecanoyl, iso-C17) + L-serine => CMP + H+ + Phosphatidylserine (15-methyl-hexadecanoyl, iso-C17)  (cytosol)
   Genes: SSPA_RS01325
   MetaNetX MNXR28683

129. isoheptadecanoyl-phosphatidylserine decarboxylase, EC 4.1.1.65
   H+ + Phosphatidylserine (15-methyl-hexadecanoyl, iso-C17) => CO2 + Phosphatidylethanolamine (15-methyl-hexadecanoyl, iso-C17)  (cytosol)
   Genes: SSPA_RS21080
   MetaNetX MNXR28689

130. Glycerol-3-Phosphate Dehydrogenase (NAD), EC 1.1.1.94
   Glycerol 3-phosphate + NAD+ <=> Dihydroxyacetone phosphate + H+ + NADH  (cytosol)
   Genes: SSPA_RS17980
   MetaNetX MNXR2438

131. glycerol-3-phosphate dehydrogenase (NADP), EC 1.1.1.94
   Glycerol 3-phosphate + NADP+ => Dihydroxyacetone phosphate + H+ + NADPH  (cytosol)
   Genes: SSPA_RS17980
   Rhea 11099; KEGG R00844; MetaNetX MNXR99877

132. glycerol-3-phosphate dehydrogenase (ubiquinone-8), EC 1.1.99.5
   Glycerol 3-phosphate + Ubiquinone-8 => Dihydroxyacetone phosphate + Ubiquinol-8  (cytosol)
   Genes: SSPA_RS17130 or (SSPA_RS02905 and SSPA_RS02900)
   MetaNetX MNXR69074

133. glycerol-3-phosphate dehydrogenase (menaquinone-8), EC 1.1.99.5
   Glycerol 3-phosphate + Menaquinone 8 => Dihydroxyacetone phosphate + Menaquinol 8  (cytosol)
   Genes: SSPA_RS17130 or (SSPA_RS02900 and SSPA_RS02905)
   MetaNetX MNXR26706

134. glycerol-3-phosphate dehydrogenase (demethylmenaquinone-8), EC 1.1.99.5
   2-Demethylmenaquinone 8 + Glycerol 3-phosphate => 2-Demethylmenaquinol 8 + Dihydroxyacetone phosphate  (cytosol)
   Genes: SSPA_RS17130 or (SSPA_RS02905 and SSPA_RS02900)
   MetaNetX MNXR69075

135. glycerol 3 phosphate dehydrogenase FAD irreversible
   FAD + Glycerol 3-phosphate => Dihydroxyacetone phosphate + FADH2  (cytosol)
   Genes: SSPA_RS02900 or SSPA_RS17130 or SSPA_RS02905

136. Phosphatidylserine syntase (n-C14:0), EC 2.7.8.8
   CDP-1,2-ditetradecanoylglycerol + L-serine => CMP + H+ + phosphatidylserine (ditetradecanoyl, n-C14:0)  (cytosol)
   Genes: SSPA_RS01325
   MetaNetX MNXR69813

137. Phosphatidylserine decarboxylase (n-C14:0), EC 4.1.1.65
   H+ + phosphatidylserine (ditetradecanoyl, n-C14:0) => CO2 + phosphatidylethanolamine (ditetradecanoyl, n-C14:0)  (cytosol)
   Genes: SSPA_RS21080
   MetaNetX MNXR69802

138. 6-carboxyhexanoate-CoA ligase, EC 6.2.1.14
   ATP + CoA + Pimelate => AMP + Pimeloyl-CoA + Diphosphate  (cytosol)
   MetaNetX MNXR1141

139. diacylglycerol kinase (n-C12:0), EC 2.7.1.107
   1,2-Diacyl-sn-glycerol (didodecanoyl, n-C12:0) + ATP => ADP + H+ + 1,2-didodecanoyl-sn-glycerol 3-phosphate  (cytosol)
   Genes: SSPA_RS20495
   MetaNetX MNXR94179

140. diacylglycerol kinase (n-C14:0), EC 2.7.1.107
   1,2-Diacyl-sn-glycerol (ditetradecanoyl, n-C14:0) + ATP => ADP + H+ + 1,2-ditetradecanoyl-sn-glycerol 3-phosphate  (cytosol)
   Genes: SSPA_RS20495
   MetaNetX MNXR94180

141. diacylglycerol kinase (n-C14:1), EC 2.7.1.107
   1,2-Diacyl-sn-glycerol (ditetradec-7-enoyl, n-C14:1) + ATP => ADP + H+ + 1,2-ditetradec-7-enoyl-sn-glycerol 3-phosphate  (cytosol)
   Genes: SSPA_RS20495
   MetaNetX MNXR94181

142. diacylglycerol kinase (n-C16:0), EC 2.7.1.107
   1,2-Diacyl-sn-glycerol (dihexadecanoyl, n-C16:0) + ATP => ADP + H+ + 1,2-dihexadecanoyl-sn-glycerol 3-phosphate  (cytosol)
   Genes: SSPA_RS20495
   MetaNetX MNXR82117

143. diacylglycerol kinase (n-C16:1), EC 2.7.1.107
   1,2-Diacyl-sn-glycerol (dihexadec-9-enoyl, n-C16:1) + ATP => ADP + H+ + 1,2-dihexadec-9-enoyl-sn-glycerol 3-phosphate  (cytosol)
   Genes: SSPA_RS20495
   MetaNetX MNXR94182

144. diacylglycerol kinase (n-C18:0), EC 2.7.1.107
   1,2-Diacyl-sn-glycerol (dioctadecanoyl, n-C18:0) + ATP => ADP + H+ + 1,2-dioctadecanoyl-sn-glycerol 3-phosphate  (cytosol)
   Genes: SSPA_RS20495
   MetaNetX MNXR94183

145. diacylglycerol kinase (n-C18:1), EC 2.7.1.107
   1,2-Diacyl-sn-glycerol (dioctadec-11-enoyl, n-C18:1) + ATP => ADP + H+ + 1,2-dioctadec-11-enoyl-sn-glycerol 3-phosphate  (cytosol)
   Genes: SSPA_RS20495
   MetaNetX MNXR94184

146. Glycerophosphodiester Phosphodiesterase (Glycerophosphocholine), EC 3.1.4.2, 3.1.4.46
   sn-Glycero-3-phosphocholine + H2O => Choline + Glycerol 3-phosphate + H+  (cytosol)
   Genes: SSPA_RS17230 or SSPA_RS02915
   Rhea 16064; KEGG R01030; MetaNetX MNXR100410

147. anteisoheptadecanoyl-Diacylglycerol kinase, EC 2.7.1.107
   1,2-Dianteisoheptadecanoyl-sn-glycerol + ATP => ADP + H+ + 1,2-dianteisoheptadecanoyl-sn-glycerol 3-phosphate (14-methyl-hexadecanoyl, anteiso-C17)  (cytosol)
   Genes: SSPA_RS20495
   MetaNetX MNXR28711

148. anteisopentadecanoyl-Diacylglycerol kinase, EC 2.7.1.107
   1,2-Dianteisopentadecanoyl-sn-glycerol + ATP => ADP + H+ + 1,2-dianteisopentadecanoyl-sn-glycerol 3-phosphate (12-methyl-tetradecanoyl, anteiso-C15)  (cytosol)
   Genes: SSPA_RS20495
   MetaNetX MNXR28714

149. isoheptadecanoyl-Diacylglycerol kinase, EC 2.7.1.107
   1,2-Diisoheptadecanoyl-sn-glycerol + ATP => ADP + H+ + 1,2-diisoheptadecanoyl-sn-glycerol 3-phosphate (15-methyl-hexadecanoyl, iso-C17)  (cytosol)
   Genes: SSPA_RS20495
   MetaNetX MNXR28710

150. isohexadecanoyl-Diacylglycerol kinase, EC 2.7.1.107
   1,2-Diisohexadecanoyl-sn-glycerol + ATP => ADP + H+ + 1,2-diisohexadecanoyl-sn-glycerol 3-phosphate (14-methyl-pentadecanoyl, iso-C16)  (cytosol)
   Genes: SSPA_RS20495
   MetaNetX MNXR28715

151. isopentadecanoyl-Diacylglycerol kinase, EC 2.7.1.107
   1,2-Diisopentadecanoyl-sn-glycerol + ATP => ADP + H+ + 1,2-diisopentadecanoyl-sn-glycerol 3-phosphate (13-methyl-tetradecanoyl, iso-C15)  (cytosol)
   Genes: SSPA_RS20495
   MetaNetX MNXR28713

152. isotetradecanoyl-Diacylglycerol kinase, EC 2.7.1.107
   1,2-Diisotetradecanoyl-sn-glycerol + ATP => ADP + H+ + 1,2-diisotetradecanoyl-sn-glycerol 3-phosphate (12-methyl-tridecanoyl, iso-C14)  (cytosol)
   Genes: SSPA_RS20495
   MetaNetX MNXR28712

153. Lysophospholipase L1 (2-acylglycerophosphoethanolamine, n-C12:0), EC 3.1.1.5
   1-Acyl-sn-glycero-3-phosphoethanolamine (n-C12:0) + H2O => laurate + sn-Glycero-3-phosphoethanolamine + H+  (cytosol)
   Genes: SSPA_RS19250
   MetaNetX MNXR94194

154. Glycerophosphodiester phosphodiesterase (Glycerophosphoethanolamine), EC 3.1.4.46
   sn-Glycero-3-phosphoethanolamine + H2O => Ethanolamine + Glycerol 3-phosphate + H+  (cytosol)
   Genes: SSPA_RS17230 or SSPA_RS02915
   MetaNetX MNXR2803

155. Lysophospholipase L1 (2-acylglycerophosphoethanolamine, n-C14:0), EC 3.1.1.5
   1-Acyl-sn-glycero-3-phosphoethanolamine (n-C14:0) + H2O => sn-Glycero-3-phosphoethanolamine + H+ + tetradecanoate (n-C14:0)  (cytosol)
   Genes: SSPA_RS19250
   MetaNetX MNXR3277

156. Lysophospholipase L1 (2-acylglycerophosphoethanolamine, n-C14:1), EC 3.1.1.5
   1-Acyl-sn-glycero-3-phosphoethanolamine (n-C14:1) + H2O => sn-Glycero-3-phosphoethanolamine + H+ + tetradecenoate (n-C14:1)  (cytosol)
   Genes: SSPA_RS19250
   MetaNetX MNXR94195

157. Lysophospholipase L1 (2-acylglycerophosphoethanolamine, n-C16:0), EC 3.1.1.5
   1-Acyl-sn-glycero-3-phosphoethanolamine (n-C16:0) + H2O => sn-Glycero-3-phosphoethanolamine + H+ + Hexadecanoate (n-C16:0)  (cytosol)
   Genes: SSPA_RS19250
   MetaNetX MNXR3279

158. Lysophospholipase L1 (2-acylglycerophosphoethanolamine, n-C16:1), EC 3.1.1.5
   1-Acyl-sn-glycero-3-phosphoethanolamine (n-C16:1) + H2O => sn-Glycero-3-phosphoethanolamine + H+ + Hexadecenoate (n-C16:1)  (cytosol)
   Genes: SSPA_RS19250
   MetaNetX MNXR94196

159. Lysophospholipase L1 (2-acylglycerophosphoethanolamine, n-C18:0), EC 3.1.1.5
   1-Acyl-sn-glycero-3-phosphoethanolamine (n-C18:0) + H2O => sn-Glycero-3-phosphoethanolamine + H+ + octadecanoate (n-C18:0)  (cytosol)
   Genes: SSPA_RS19250
   MetaNetX MNXR80382

160. Lysophospholipase L1 (2-acylglycerophosphoethanolamine, n-C18:1), EC 3.1.1.5
   1-Acyl-sn-glycero-3-phosphoethanolamine (n-C18:1) + H2O => sn-Glycero-3-phosphoethanolamine + H+ + octadecenoate (n-C18:1)  (cytosol)
   Genes: SSPA_RS19250
   MetaNetX MNXR80383

161. Lysophospholipase L1 (2-acylglycerophosphoglycerol, n-C12:0), EC 3.1.1.5
   1-Acyl-sn-glycero-3-phosphoglycerol (n-C12:0) + H2O => laurate + Glycerophosphoglycerol + H+  (cytosol)
   Genes: SSPA_RS19250
   MetaNetX MNXR94197

162. Glycerophosphodiester phosphodiesterase (Glycerophosphoglycerol), EC 3.1.4.46
   Glycerophosphoglycerol + H2O => Glycerol 3-phosphate + Glycerol + H+  (cytosol)
   Genes: SSPA_RS17230 or SSPA_RS02915
   MetaNetX MNXR69183

163. Lysophospholipase L1 (2-acylglycerophosphoglycerol, n-C14:0), EC 3.1.1.5
   1-Acyl-sn-glycero-3-phosphoglycerol (n-C14:0) + H2O => Glycerophosphoglycerol + H+ + tetradecanoate (n-C14:0)  (cytosol)
   Genes: SSPA_RS19250
   MetaNetX MNXR94198

164. Lysophospholipase L1 (2-acylglycerophosphoglycerol, n-C14:1), EC 3.1.1.5
   1-Acyl-sn-glycero-3-phosphoglycerol (n-C14:1) + H2O => Glycerophosphoglycerol + H+ + tetradecenoate (n-C14:1)  (cytosol)
   Genes: SSPA_RS19250
   MetaNetX MNXR94199

165. Lysophospholipase L1 (2-acylglycerophosphoglycerol, n-C16:0), EC 3.1.1.5
   1-Acyl-sn-glycero-3-phosphoglycerol (n-C16:0) + H2O => Glycerophosphoglycerol + H+ + Hexadecanoate (n-C16:0)  (cytosol)
   Genes: SSPA_RS19250
   MetaNetX MNXR94200

166. Lysophospholipase L1 (2-acylglycerophosphoglycerol, n-C16:1), EC 3.1.1.5
   1-Acyl-sn-glycero-3-phosphoglycerol (n-C16:1) + H2O => Glycerophosphoglycerol + H+ + Hexadecenoate (n-C16:1)  (cytosol)
   Genes: SSPA_RS19250
   MetaNetX MNXR94201

167. Lysophospholipase L1 (2-acylglycerophosphoglycerol, n-C18:0), EC 3.1.1.5
   1-Acyl-sn-glycero-3-phosphoglycerol (n-C18:0) + H2O => Glycerophosphoglycerol + H+ + octadecanoate (n-C18:0)  (cytosol)
   Genes: SSPA_RS19250
   MetaNetX MNXR94202

168. Lysophospholipase L1 (2-acylglycerophosphoglycerol, n-C18:1), EC 3.1.1.5
   1-Acyl-sn-glycero-3-phosphoglycerol (n-C18:1) + H2O => Glycerophosphoglycerol + H+ + octadecenoate (n-C18:1)  (cytosol)
   Genes: SSPA_RS19250
   MetaNetX MNXR69346

169. Lysophospholipase L2 (2-acylglycerophosphotidate, n-C12:0), EC 3.1.1.5
   2-dodecanoyl-sn-glycerol 3-phosphate + H2O => laurate + Glycerol 3-phosphate + 2 H+  (cytosol)
   Genes: SSPA_RS19250
   MetaNetX MNXR69347

170. Lysophospholipase L2 (2-acylglycerophosphotidate, n-C14:0), EC 3.1.1.5
   2-tetradecanoyl-sn-glycerol 3-phosphate + H2O => Glycerol 3-phosphate + 2 H+ + tetradecanoate (n-C14:0)  (cytosol)
   Genes: SSPA_RS19250
   MetaNetX MNXR69348

171. Lysophospholipase L2 (2-acylglycerophosphotidate, n-C14:1), EC 3.1.1.5
   2-tetradec-7-enoyl-sn-glycerol 3-phosphate + H2O => Glycerol 3-phosphate + 2 H+ + tetradecenoate (n-C14:1)  (cytosol)
   Genes: SSPA_RS19250
   MetaNetX MNXR69349

172. Lysophospholipase L2 (2-acylglycerophosphotidate, n-C16:0), EC 3.1.1.5
   2-hexadecanoyl-sn-glycerol 3-phosphate + H2O => Glycerol 3-phosphate + 2 H+ + Hexadecanoate (n-C16:0)  (cytosol)
   Genes: SSPA_RS19250
   MetaNetX MNXR83224

173. Lysophospholipase L2 (2-acylglycerophosphotidate, n-C16:1), EC 3.1.1.5
   2-hexadec-9-enoyl-sn-glycerol 3-phosphate + H2O => Glycerol 3-phosphate + 2 H+ + Hexadecenoate (n-C16:1)  (cytosol)
   Genes: SSPA_RS19250
   MetaNetX MNXR80385

174. Lysophospholipase L2 (2-acylglycerophosphotidate, n-C18:0), EC 3.1.1.5
   2-octadecanoyl-sn-glycerol 3-phosphate + H2O => Glycerol 3-phosphate + 2 H+ + octadecanoate (n-C18:0)  (cytosol)
   Genes: SSPA_RS19250
   MetaNetX MNXR83225

175. Lysophospholipase L2 (2-acylglycerophosphotidate, n-C18:1), EC 3.1.1.5
   2-octadec-11-enoyl-sn-glycerol 3-phosphate + H2O => Glycerol 3-phosphate + 2 H+ + octadecenoate (n-C18:1)  (cytosol)
   Genes: SSPA_RS19250
   MetaNetX MNXR69352

176. Lysophospholipase L2 (2-acylglycerophosphoethanolamine, n-C12:0), EC 3.1.1.5
   2-Acyl-sn-glycero-3-phosphoethanolamine (n-C12:0) + H2O => laurate + sn-Glycero-3-phosphoethanolamine + H+  (cytosol)
   Genes: SSPA_RS19250
   MetaNetX MNXR94217

177. Lysophospholipase L2 (2-acylglycerophosphoethanolamine, n-C14:0), EC 3.1.1.5
   2-Acyl-sn-glycero-3-phosphoethanolamine (n-C14:0) + H2O => sn-Glycero-3-phosphoethanolamine + H+ + tetradecanoate (n-C14:0)  (cytosol)
   Genes: SSPA_RS19250
   MetaNetX MNXR3312

178. Lysophospholipase L2 (2-acylglycerophosphoethanolamine, n-C14:1), EC 3.1.1.5
   2-Acyl-sn-glycero-3-phosphoethanolamine (n-C14:1) + H2O => sn-Glycero-3-phosphoethanolamine + H+ + tetradecenoate (n-C14:1)  (cytosol)
   Genes: SSPA_RS19250
   MetaNetX MNXR94218

179. Lysophospholipase L2 (2-acylglycerophosphoethanolamine, n-C16:0), EC 3.1.1.5
   2-Acyl-sn-glycero-3-phosphoethanolamine (n-C16:0) + H2O => sn-Glycero-3-phosphoethanolamine + H+ + Hexadecanoate (n-C16:0)  (cytosol)
   Genes: SSPA_RS19250
   MetaNetX MNXR69370

180. Lysophospholipase L2 (2-acylglycerophosphoethanolamine, n-C16:1), EC 3.1.1.5
   2-Acyl-sn-glycero-3-phosphoethanolamine (n-C16:1) + H2O => sn-Glycero-3-phosphoethanolamine + H+ + Hexadecenoate (n-C16:1)  (cytosol)
   Genes: SSPA_RS19250
   MetaNetX MNXR94219

181. Lysophospholipase L2 (2-acylglycerophosphoethanolamine, n-C18:0), EC 3.1.1.5
   2-Acyl-sn-glycero-3-phosphoethanolamine (n-C18:0) + H2O => sn-Glycero-3-phosphoethanolamine + H+ + octadecanoate (n-C18:0)  (cytosol)
   Genes: SSPA_RS19250
   MetaNetX MNXR69371

182. Lysophospholipase L2 (2-acylglycerophosphoethanolamine, n-C18:1), EC 3.1.1.5
   2-Acyl-sn-glycero-3-phosphoethanolamine (n-C18:1) + H2O => sn-Glycero-3-phosphoethanolamine + H+ + octadecenoate (n-C18:1)  (cytosol)
   Genes: SSPA_RS19250
   MetaNetX MNXR94220

183. Lysophospholipase L2 (2-acylglycerophosphoglycerol, n-C12:0), EC 3.1.1.5
   2-Acyl-sn-glycero-3-phosphoglycerol (n-C12:0) + H2O => laurate + Glycerophosphoglycerol + H+  (cytosol)
   Genes: SSPA_RS19250
   MetaNetX MNXR94221

184. Lysophospholipase L2 (2-acylglycerophosphoglycerol, n-C14:0), EC 3.1.1.5
   2-Acyl-sn-glycero-3-phosphoglycerol (n-C14:0) + H2O => Glycerophosphoglycerol + H+ + tetradecanoate (n-C14:0)  (cytosol)
   Genes: SSPA_RS19250
   MetaNetX MNXR94222

185. Lysophospholipase L2 (2-acylglycerophosphoglycerol, n-C14:1), EC 3.1.1.5
   2-Acyl-sn-glycero-3-phosphoglycerol (n-C14:1) + H2O => Glycerophosphoglycerol + H+ + tetradecenoate (n-C14:1)  (cytosol)
   Genes: SSPA_RS19250
   MetaNetX MNXR94223

186. Lysophospholipase L2 (2-acylglycerophosphoglycerol, n-C16:0), EC 3.1.1.5
   2-Acyl-sn-glycero-3-phosphoglycerol (n-C16:0) + H2O => Glycerophosphoglycerol + H+ + Hexadecanoate (n-C16:0)  (cytosol)
   Genes: SSPA_RS19250
   MetaNetX MNXR94224

187. Lysophospholipase L2 (2-acylglycerophosphoglycerol, n-C16:1), EC 3.1.1.5
   2-Acyl-sn-glycero-3-phosphoglycerol (n-C16:1) + H2O => Glycerophosphoglycerol + H+ + Hexadecenoate (n-C16:1)  (cytosol)
   Genes: SSPA_RS19250
   MetaNetX MNXR94225

188. Lysophospholipase L2 (2-acylglycerophosphoglycerol, n-C18:0), EC 3.1.1.5
   2-Acyl-sn-glycero-3-phosphoglycerol (n-C18:0) + H2O => Glycerophosphoglycerol + H+ + octadecanoate (n-C18:0)  (cytosol)
   Genes: SSPA_RS19250
   MetaNetX MNXR94226

189. Lysophospholipase L2 (2-acylglycerophosphoglycerol, n-C18:1), EC 3.1.1.5
   2-Acyl-sn-glycero-3-phosphoglycerol (n-C18:1) + H2O => Glycerophosphoglycerol + H+ + octadecenoate (n-C18:1)  (cytosol)
   Genes: SSPA_RS19250
   MetaNetX MNXR94227

Subsystem: Glycerophospholipid metabolism